A KEGG organism pathway
Organism: Nostoc flagelliforme (Prokaryotes > Bacteria > Cyanobacteriota > Nostoc)
Projected from a reference pathway through KEGG orthologs, so not all of it need apply to this organism.

## Reactions
Phenol => 4-Hydroxybenzoate. 4-Hydroxybenzoate <=> Phenol + CO2 (R01238, EC 4.1.1.61). Catalysed by flavin prenyltransferase: COO91_07408.
1-Hydroxymethylnaphthalene => 1-Naphthaldehyde. 1-Hydroxymethylnaphthalene + NAD+ <=> 1-Naphthaldehyde + NADH + H+ (R06917, EC 1.1.1.1). Catalysed by S-(hydroxymethyl)glutathione dehydrogenase / alcohol dehydrogenase: COO91_05194.
(2-Naphthyl)methanol => 2-Naphthaldehyde. (2-Naphthyl)methanol + NAD+ <=> 2-Naphthaldehyde + NADH + H+ (R06927, EC 1.1.1.1). Catalysed by S-(hydroxymethyl)glutathione dehydrogenase / alcohol dehydrogenase: COO91_05194.

The pathway described above: Degradation of aromatic compounds - Nostoc flagelliforme
KEGG pathway nfl01220
Class: Pathway map
